One subsystem of iCBI665 (TrinhLab/ctherm-gem), a genome-scale metabolic model of an organism or community that the file does not name: 60 reactions and 25 genes.
The model file names no subsystems; reactions are grouped by the subsystem or pathway that their identifiers have in BiGG, VMH, KEGG or MetaCyc, so a group may be only a fragment of its pathway.

1. ATP AMP phosphotransferase, EC 2.7.4.3
   ATP + AMP + H+ → 2 ADP  (cytosol_0)
   Genes: CLO1313_RS02365_CDS_1

2. ATP UDP phosphotransferase, EC 2.7.4.6
   ATP + UDP → ADP + UTP  (cytosol_0)
   Genes: CLO1313_RS07615_CDS_1

3. 2 Deoxyuridine 5 triphosphate oxydized thioredoxin 2 oxidoreductase, EC 1.17.4.2
   UTP + trdrd → H2O + dUTP + trdox  (cytosol_0)
   Genes: CLO1313_RS07975_CDS_1

4. dUTP nucleotidohydrolase, EC 3.6.1.-, 3.6.1.23, 3.6.1.9
   H2O + dUTP → PPi + 2 H+ + dUMP  (cytosol_0)
   Genes: CLO1313_RS01245_CDS_1

5. 5 10 Methylenetetrahydrofolate dUMP C methyltransferase, EC 2.1.1.45
   5-10-Methylenetetrahydrofolate + dUMP → dTMP + Dihydrofolate  (cytosol_0)
   Genes: CLO1313_RS05250_CDS_1

6. Thymidylate 5 phosphohydrolase, EC 3.1.3.35, 3.1.3.5, 3.1.3.89
   H2O + dTMP → Phosphate + Thymidine  (cytosol_0)
   Genes: CLO1313_RS15375_CDS_1

7. ATP dTMP phosphotransferase, EC 2.7.4.12, 2.7.4.13, 2.7.4.9
   ATP + H+ + dTMP → ADP + dTDP  (cytosol_0)
   Genes: CLO1313_RS14050_CDS_1

8. ATP dTDP phosphotransferase, EC 2.7.4.6
   ATP + dTDP → ADP + TTP  (cytosol_0)
   Genes: CLO1313_RS07615_CDS_1

9. dCTP aminohydrolase, EC 3.5.4.13
   H2O + H+ + dCTP ⇌ NH3 + dUTP  (cytosol_0)
   Genes: CLO1313_RS11380_CDS_1

10. Adenosine 5 monophosphate phosphohydrolase, EC 3.1.3.5
   H2O + AMP → Phosphate + Adenosine  (cytosol_0)
   Genes: CLO1313_RS15375_CDS_1

11. Adenosine phosphate alpha D ribosyltransferase, EC 2.4.2.1
   Phosphate + Adenosine ⇌ Adenine + Ribose 1-phosphate  (cytosol_0)
   Genes: CLO1313_RS05375_CDS_1 or CLO1313_RS11880_CDS_1

12. AMP diphosphate phospho D ribosyltransferase, EC 2.4.2.7, 2.4.2.8
   PRPP + Adenine → PPi + AMP + H+  (cytosol_0)
   Genes: CLO1313_RS04650_CDS_1

13. Deoxyadenosine orthophosphate ribosyltransferase, EC 2.4.2.1
   Phosphate + Deoxyadenosine ⇌ Adenine + deoxyribose-1-phosphate  (cytosol_0)
   Genes: CLO1313_RS05375_CDS_1 or CLO1313_RS11880_CDS_1

14. Deoxyguanosine orthophosphate ribosyltransferase, EC 2.4.2.1, 2.4.2.4
   Phosphate + Deoxyguanosine ⇌ Guanine + deoxyribose-1-phosphate  (cytosol_0)
   Genes: CLO1313_RS05375_CDS_1 or CLO1313_RS11880_CDS_1

15. guanosine phosphate alpha D ribosyltransferase, EC 2.4.2.1, 2.4.2.15
   Phosphate + Guanosine ⇌ Guanine + Ribose 1-phosphate  (cytosol_0)
   Genes: CLO1313_RS05375_CDS_1 or CLO1313_RS11880_CDS_1

16. inosine phosphate alpha D ribosyltransferase, EC 2.4.2.1, 2.4.2.15
   Phosphate + Inosine ⇌ HYXN + Ribose 1-phosphate  (cytosol_0)
   Genes: CLO1313_RS05375_CDS_1 or CLO1313_RS11880_CDS_1

17. Deoxyinosine orthophosphate ribosyltransferase, EC 2.4.2.1, 2.4.2.4
   Phosphate + Deoxyinosine ⇌ HYXN + deoxyribose-1-phosphate  (cytosol_0)
   Genes: CLO1313_RS05375_CDS_1 or CLO1313_RS11880_CDS_1

18. deoxyuridine orthophosphate 2 deoxy D ribosyltransferase, EC 2.4.2.1, 2.4.2.2, 2.4.2.3
   Phosphate + Deoxyuridine ⇌ Uracil + deoxyribose-1-phosphate  (cytosol_0)
   Genes: CLO1313_RS05375_CDS_1 or CLO1313_RS11880_CDS_1

19. UMP diphosphate phospho alpha D ribosyltransferase, EC 2.4.2.9
   Uracil + PRPP → PPi + H+ + UMP  (cytosol_0)
   Genes: CLO1313_RS00955_CDS_1 or CLO1313_RS06410_CDS_1

20. ATP UMP phosphotransferase, EC 2.7.4.14, 2.7.4.22, 2.7.4.4
   ATP + H+ + UMP → ADP + UDP  (cytosol_0)
   Genes: CLO1313_RS07635_CDS_1 or CLO1313_RS06160_CDS_1

21. Uridine 5 monophosphate phosphohydrolase, EC 3.1.3.5
   H2O + UMP → Phosphate + Uridine  (cytosol_0)
   Genes: CLO1313_RS15375_CDS_1

22. ATP uridine 5 phosphotransferase, EC 2.7.1.213, 2.7.1.48
   ATP + Uridine → ADP + H+ + UMP  (cytosol_0)
   Genes: CLO1313_RS09560_CDS_1

23. GTP uridine 5 phosphotransferase, EC 2.7.1.48
   GTP + Uridine → GDP + H+ + UMP  (cytosol_0)
   Genes: CLO1313_RS09560_CDS_1

24. Xanthosine orthophosphate ribosyltransferase, EC 2.4.2.-, 2.4.2.1
   Phosphate + Xanthosine ⇌ XAN + Ribose 1-phosphate  (cytosol_0)
   Genes: CLO1313_RS05375_CDS_1 or CLO1313_RS11880_CDS_1

25. ATP GDP phosphotransferase, EC 2.7.4.6
   ATP + GDP ⇌ ADP + GTP  (cytosol_0)
   Genes: CLO1313_RS07615_CDS_1

26. GTP diphosphohydrolase diphosphate forming, EC 3.6.1.-, 3.6.1.8, 3.6.1.9
   H2O + GTP → PPi + 2 H+ + GMP  (cytosol_0)
   Genes: CLO1313_RS01245_CDS_1 or CLO1313_RS10355_CDS_1 or CLO1313_RS00435_CDS_1

27. ATP GMP phosphotransferase, EC 2.7.4.8
   ATP + H+ + GMP ⇌ ADP + GDP  (cytosol_0)
   Genes: CLO1313_RS04815_CDS_1

28. Guanosine 5 monophosphate phosphohydrolase, EC 3.1.3.5
   H2O + GMP → Phosphate + Guanosine  (cytosol_0)
   Genes: CLO1313_RS15375_CDS_1

29. Cytidine 5 monophosphate phosphohydrolase, EC 3.1.3.5, 3.1.3.91
   H2O + CMP → Phosphate + Cytidine  (cytosol_0)
   Genes: CLO1313_RS15375_CDS_1

30. ATP cytidine 5 phosphotransferase, EC 2.7.1.213, 2.7.1.48
   ATP + Cytidine → ADP + CMP + H+  (cytosol_0)
   Genes: CLO1313_RS09560_CDS_1

31. GTP cytidine 5 phosphotransferase, EC 2.7.1.213, 2.7.1.48
   GTP + Cytidine → GDP + CMP + H+  (cytosol_0)
   Genes: CLO1313_RS09560_CDS_1

32. Cytidine aminohydrolase, EC 3.5.4.5
   H2O + H+ + Cytidine → NH3 + Uridine  (cytosol_0)
   Genes: CLO1313_RS11915_CDS_1 or CLO1313_RS05815_CDS_1

33. ATP CMP phosphotransferase, EC 2.7.4.14, 2.7.4.25
   ATP + CMP + H+ ⇌ ADP + CDP  (cytosol_0)
   Genes: CLO1313_RS07635_CDS_1

34. ATP CDP phosphotransferase, EC 2.7.4.6
   ATP + CDP ⇌ ADP + CTP  (cytosol_0)
   Genes: CLO1313_RS07615_CDS_1

35. 2 Deoxyuridine 5 triphosphate oxydized thioredoxin 2 oxidoreductase, EC 1.17.4.2
   CTP + trdrd → H2O + dCTP + trdox  (cytosol_0)
   Genes: CLO1313_RS07975_CDS_1

36. 2 Deoxycytidine diphosphate oxidized thioredoxin 2 oxidoreductase, EC 1.17.4.1
   CDP + trdrd → H2O + dCDP + trdox  (cytosol_0)
   Genes: CLO1313_RS11040_CDS_1

37. ATP dCDP phosphotransferase, EC 2.7.4.6
   ATP + dCDP → ADP + dCTP  (cytosol_0)
   Genes: CLO1313_RS07615_CDS_1

38. ADP ribose ribophosphohydrolase, EC 3.6.1.13
   H2O + ADPribose → AMP + 2 H+ + ribose-5-phosphate  (cytosol_0)
   Genes: CLO1313_RS07815_CDS_1

39. ATP dAMP phosphotransferase, EC 2.7.4.11, 2.7.4.13, 2.7.4.3
   ATP + H+ + dAMP → ADP + dADP  (cytosol_0)
   Genes: CLO1313_RS02365_CDS_1

40. ATP dADP phosphotransferase, EC 2.7.4.6
   ATP + dADP → ADP + dATP  (cytosol_0)
   Genes: CLO1313_RS07615_CDS_1

41. 2 Deoxycytidine 5 monophosphate phosphohydrolase, EC 3.1.3.5, 3.1.3.89
   H2O + dCMP → Phosphate + Deoxycytidine  (cytosol_0)
   Genes: CLO1313_RS15375_CDS_1

42. Deoxycytidine aminohydrolase, EC 3.5.4.5
   H2O + H+ + Deoxycytidine → NH3 + Deoxyuridine  (cytosol_0)
   Genes: CLO1313_RS11915_CDS_1 or CLO1313_RS05815_CDS_1

43. 2 Deoxyadenosine 5 triphosphate oxydized thioredoxin 2 oxidoreductase, EC 1.17.4.2
   ATP + trdrd → H2O + dATP + trdox  (cytosol_0)
   Genes: CLO1313_RS07975_CDS_1

44. 2 Deoxyadenosine 5 diphosphate oxidized thioredoxin 2 oxidoreductase, EC 1.17.4.1
   ADP + trdrd → H2O + dADP + trdox  (cytosol_0)
   Genes: CLO1313_RS11040_CDS_1

45. 2 Deoxyuridine 5 diphosphate oxidized thioredoxin 2 oxidoreductase, EC 1.17.4.1
   UDP + trdrd → H2O + dUDP + trdox  (cytosol_0)
   Genes: CLO1313_RS11040_CDS_1

46. ATP dUDP phosphotransferase, EC 2.7.4.6
   ATP + dUDP → ADP + dUTP  (cytosol_0)
   Genes: CLO1313_RS07615_CDS_1

47. 2 Deoxyguanosine 5 diphosphate oxidized thioredoxin 2 oxidoreductase, EC 1.17.4.1
   GDP + trdrd → H2O + dGDP + trdox  (cytosol_0)
   Genes: CLO1313_RS11040_CDS_1

48. ATP dGDP phosphotransferase, EC 2.7.4.6
   ATP + dGDP → ADP + dGTP  (cytosol_0)
   Genes: CLO1313_RS07615_CDS_1

49. 2 Deoxyguanosine 5 triphosphate diphosphohydrolase, EC 3.6.1.-, 3.6.1.19, 3.6.1.9
   H2O + dGTP → PPi + 2 H+ + dGMP  (cytosol_0)
   Genes: CLO1313_RS01245_CDS_1

50. 2 Deoxyguanosine 5 monophosphate phosphohydrolase, EC 3.1.3.5, 3.1.3.89
   H2O + dGMP → Phosphate + Deoxyguanosine  (cytosol_0)
   Genes: CLO1313_RS15375_CDS_1

51. ATP dGMP phosphotransferase, EC 2.7.4.12, 2.7.4.13, 2.7.4.8
   ATP + H+ + dGMP → ADP + dGDP  (cytosol_0)
   Genes: CLO1313_RS04815_CDS_1

52. dGTP triphosphohydrolase, EC 3.1.5.1
   H2O + dGTP → Deoxyguanosine + Triphosphate  (cytosol_0)
   Genes: CLO1313_RS06700_CDS_1 or CLO1313_RS14215_CDS_1

53. 2 Deoxyguanosine 5 triphosphate oxydized thioredoxin 2 oxidoreductase, EC 1.17.4.2
   GTP + trdrd → H2O + dGTP + trdox  (cytosol_0)
   Genes: CLO1313_RS07975_CDS_1

54. 2 Deoxyadenosine 5 monophosphate phosphohydrolase, EC 3.1.3.5, 3.1.3.89
   H2O + dAMP → Phosphate + Deoxyadenosine  (cytosol_0)
   Genes: CLO1313_RS15375_CDS_1

55. XTP pyrophosphohydrolase, EC 3.6.1.-, 3.6.1.66
   H2O + XTP → PPi + 2 H+ + XMP  (cytosol_0)
   Genes: CLO1313_RS01245_CDS_1

56. Xanthosine 5 phosphate phosphohydrolase, EC 3.1.3.5
   H2O + XMP → Phosphate + Xanthosine  (cytosol_0)
   Genes: CLO1313_RS15375_CDS_1

57. 2 Deoxyinosine 5 triphosphate pyrophosphohydrolase, EC 3.6.1.-, 3.6.1.66
   H2O + dITP → PPi + 2 H+ + dIMP  (cytosol_0)
   Genes: CLO1313_RS01245_CDS_1 or CLO1313_RS10355_CDS_1 or CLO1313_RS00435_CDS_1

58. ATP aminohydrolase, EC 3.5.4.17, 3.5.4.18
   H2O + ATP + H+ → NH3 + ITP  (cytosol_0)
   Genes: unknown gene

59. Inosine 5 triphosphate pyrophosphohydrolase, EC 3.6.1.-, 3.6.1.8, 3.6.1.9
   H2O + ITP → PPi + 2 H+ + IMP  (cytosol_0)
   Genes: CLO1313_RS01245_CDS_1 or CLO1313_RS10355_CDS_1 or CLO1313_RS00435_CDS_1

60. Inosine 5 monophosphate phosphohydrolase, EC 3.1.3.5, 3.1.3.99
   H2O + IMP → Phosphate + Inosine  (cytosol_0)
   Genes: CLO1313_RS15375_CDS_1

Subsystem: Nucleotide Salvage Pathway